Cardiolipin Biosynthesis CL(20:3(11Z,14Z,17Z)/22:5(4Z,7Z,10Z,13Z,16Z)/20:5(5Z,8Z,11Z,14Z,17Z)/22:6(4Z,7Z,10Z,13Z,16Z,19Z)) (SMP0340289)

Organism: Mus musculus
Category: Metabolite Pathway / Metabolic

Description:
Cardiolipin (CL) is an important component of the inner mitochondrial membrane where it constitutes about 20% of the total lipid composition. It is essential for the optimal function of numerous enzymes that are involved in mitochondrial energy metabolism (Wikipedia). Cardiolipin biosynthesis occurs mainly in the mitochondria, but there also exists an alternative synthesis route for CDP-diacylglycerol that takes place in the endoplasmic reticulum. This second route may supplement this pathway. All membrane-localized enzymes are coloured dark green in the image. First, dihydroxyacetone phosphate (or glycerone phosphate) from glycolysis is used by the cytosolic enzyme glycerol-3-phosphate dehydrogenase [NAD(+)] to synthesize sn-glycerol 3-phosphate. Second, the mitochondrial outer membrane enzyme glycerol-3-phosphate acyltransferase esterifies an acyl-group to the sn-1 position of sn-glycerol 3-phosphate to form 1-acyl-sn-glycerol 3-phosphate (lysophosphatidic acid or LPA). Third, the enzyme 1-acyl-sn-glycerol-3-phosphate acyltransferase converts LPA into phosphatidic acid (PA or 1,2-diacyl-sn-glycerol 3-phosphate) by esterifying an acyl-group to the sn-2 position of the glycerol backbone. PA is then transferred to the inner mitochondrial membrane to continue cardiolipin synthesis. Fourth, magnesium-dependent phosphatidate cytidylyltransferase catalyzes the conversion of PA into CDP-diacylglycerol. Fifth, CDP-diacylglycerol--glycerol-3-phosphate 3-phosphatidyltransferase synthesizes phosphatidylglycerophosphate (PGP). Sixth, phosphatidylglycerophosphatase and protein-tyrosine phosphatase dephosphorylates PGP to form phosphatidylglycerol (PG). Last, cardiolipin synthase catalyzes the synthesis of cardiolipin by transferring a phosphatidyl group from a second CDP-diacylglycerol to PG. It requires a divalent metal cation cofactor.

Proteins:
Glycerol-3-phosphate dehydrogenase [NAD(+)], cytoplasmic (Gpd1, P13707); Glycerol-3-phosphate dehydrogenase [NAD(+)], cytoplasmic (Gpd1, Q5DTS5); 1-Acyl-sn-glycerol-3-phosphate acyltransferase epsilon (Agpat5, Q9D1E8); 1-acyl-sn-glycerol-3-phosphate acyltransferase epsilon (Agpat5, Q8CGN6); Phosphatidate cytidylyltransferase 2 (Cds2, Q99L43); Phosphatidate cytidylyltransferase 2 (Cds2, Q6NSU1); CDP-diacylglycerol--glycerol-3-phosphate 3-phosphatidyltransferase, mitochondrial (Pgs1, Q8BHF7); CDP-diacylglycerol--glycerol-3-phosphate 3-phosphatidyltransferase, mitochondrial (Pgs1, Q8R4R7); Phosphatidylglycerophosphatase and protein-tyrosine phosphatase 1 (Ptpmt1, Q66GT5); Phosphatidylglycerophosphatase and protein-tyrosine phosphatase 1 (Ptpmt1, Q9D622); Glycerol-3-phosphate acyltransferase; Cardiolipin synthase

Genes in the diagram:
Gpam, Crls1

Metabolites:
Coenzyme A; Cytidine monophosphate; Cytidine triphosphate; Dihydroxyacetone phosphate; Eicosatrienoyl-CoA; Glycerol 3-phosphate; Hydrogen Ion; NAD; NADH; Osbondoyl-CoA; PG(16:0/16:0); Phosphate; Pyrophosphate; Water

Reactions among these elements:
1. Dihydroxyacetone phosphate + NADH => Glycerol 3-phosphate + NAD; catalyst: Glycerol-3-phosphate dehydrogenase [NAD(+)], cytoplasmic (Gpd1)

References:
PMID 3027100, PMID 3755721, PMID 3015943, PMID 1721057, PMID 16682971, PMID 16141072